# Sphingolipid metabolism - Limosilactobacillus reuteri subsp. reuteri JCM 1112
KEGG pathway lrf00600
Organism: Limosilactobacillus reuteri subsp. reuteri JCM 1112 (Prokaryotes > Bacteria > Bacilli > Limosilactobacillus)
Genes are placed on KEGG's reference pathway by orthology. The organism may not use every step.
Class: Metabolism > Lipid metabolism

## Reactions
Digalactosylceramide => Galactosylceramide. Digalactosylceramide + H2O <=> Galactosylceramide + D-Galactose (R04019, EC 3.2.1.22). Catalysed by alpha-galactosidase: LAR_0857.
Lactosylceramide => Glucosylceramide. Lactosylceramide + H2O <=> Glucosylceramide + D-Galactose (R03355, EC 3.2.1.23). Catalysed by beta-galactosidase: LAR_0276, LAR_0277.
alpha-D-Galactosyl-(1->4)-beta-D-galactosyl-(1->4)-beta-D-glucosyl-(1<->1)-ceramide => Lactosylceramide. alpha-D-Galactosyl-(1->4)-beta-D-galactosyl-(1->4)-beta-D-glucosyl-(1<->1)-ceramide + H2O <=> D-Galactose + Lactosylceramide (R03618, EC 3.2.1.22). Catalysed by alpha-galactosidase: LAR_0857.
